Tyrosine, Tryptophan, and Phenylalanine Metabolism in Corynebacterium jeddahense JCB
Subsystem of EMBL GEMs Corynebacterium jeddahense JCB, a genome-scale metabolic model of Corynebacterium jeddahense JCB. It holds 20 reactions and 16 genes.
The model file names no subsystems; reactions are grouped by the subsystem or pathway that their identifiers have in BiGG, VMH, KEGG or MetaCyc, so a group may be only a fragment of its pathway.

1. 3-deoxy-D-arabino-heptulosonate 7-phosphate synthetase (DDPA), EC 2.5.1.54
   D-Erythrose 4-phosphate + H2O + Phosphoenolpyruvate => 2-Dehydro-3-deoxy-D-arabino-heptonate 7-phosphate + Phosphate  (cytosol)
   Genes: WP_042409627.1

2. 3-dehydroquinate synthase (DHQS), EC 4.2.3.4
   2-Dehydro-3-deoxy-D-arabino-heptonate 7-phosphate => 3-Dehydroquinate + Phosphate  (cytosol)
   Genes: WP_042404886.1

3. 3-dehydroquinate dehydratase, irreversible (DHQTi), EC 4.2.1.10
   3-Dehydroquinate => 3-Dehydroshikimate + H2O  (cytosol)
   Genes: WP_042404906.1

4. Shikimate dehydrogenase (SHK3Dr), EC 1.1.1.282
   3-Dehydroshikimate + H+ + NADPH <=> NADP+ + Shikimate  (cytosol)
   Genes: WP_042404881.1

5. Shikimate kinase (SHKK), EC 2.7.1.71
   ATP + Shikimate => ADP + H+ + Shikimate 5-phosphate  (cytosol)
   Genes: WP_042404904.1

6. 3-phosphoshikimate 1-carboxyvinyltransferase (PSCVT), EC 2.5.1.19
   Phosphoenolpyruvate + Shikimate 5-phosphate <=> 5-O-(1-Carboxyvinyl)-3-phosphoshikimate + Phosphate  (cytosol)
   Genes: WP_042406429.1

7. Chorismate synthase (CHORS), EC 4.2.3.5
   5-O-(1-Carboxyvinyl)-3-phosphoshikimate => Chorismate + Phosphate  (cytosol)
   Genes: WP_042404884.1

8. Anthranilate synthase (ANS), EC 4.1.3.27
   Chorismate + L-Glutamine => Anthranilate + L-Glutamate + H+ + Pyruvate  (cytosol)
   Genes: WP_042406882.1 and WP_042406887.1

9. Anthranilate phosphoribosyltransferase (ANPRT), EC 2.4.2.18
   Anthranilate + 5-Phospho-alpha-D-ribose 1-diphosphate => Diphosphate + N-(5-Phospho-D-ribosyl)anthranilate  (cytosol)
   Genes: WP_042406882.1

10. Phosphoribosylanthranilate isomerase (irreversible) (PRAIi), EC 5.3.1.24
   N-(5-Phospho-D-ribosyl)anthranilate => 1-(2-Carboxyphenylamino)-1-deoxy-D-ribulose 5-phosphate  (cytosol)
   Genes: WP_042406878.1

11. Indole-3-glycerol-phosphate synthase (IGPS), EC 4.1.1.48
   1-(2-Carboxyphenylamino)-1-deoxy-D-ribulose 5-phosphate + H+ => C'-(3-Indolyl)-glycerol 3-phosphate + CO2 + H2O  (cytosol)
   Genes: WP_042404990.1 or WP_042406878.1

12. Tryptophan synthase (indoleglycerol phosphate) (TRPS1), EC 4.2.1.20
   C'-(3-Indolyl)-glycerol 3-phosphate + L-Serine => Glyceraldehyde 3-phosphate + H2O + L-Tryptophan  (cytosol)
   Genes: WP_042406873.1 and WP_042406876.1

13. Tryptophan synthase (indoleglycerol phosphate) (TRPS3), EC 4.2.1.20
   C'-(3-Indolyl)-glycerol 3-phosphate => Glyceraldehyde 3-phosphate + Indole  (cytosol)
   Genes: WP_042406873.1 and WP_042406876.1

14. Tryptophan synthase (indole) (TRPS2), EC 4.2.1.20
   Indole + L-Serine => H2O + L-Tryptophan  (cytosol)
   Genes: WP_042406873.1 and WP_042406876.1

15. Phenylalanine transaminase (PHETA1), EC 2.6.1.9
   2-Oxoglutarate + L-Phenylalanine <=> L-Glutamate + Phenylpyruvate  (cytosol)
   Genes: WP_042406153.1

16. Tyrosine transaminase (TYRTA), EC 2.6.1.1, 2.6.1.5, 2.6.1.57
   2-Oxoglutarate + L-Tyrosine <=> 3-(4-Hydroxyphenyl)pyruvate + L-Glutamate  (cytosol)
   Genes: WP_042406153.1

17. Chorismate mutase (CHORM), EC 5.4.99.5
   Chorismate => Prephenate  (cytosol)

18. Prephenate dehydrogenase (PPND), EC 1.3.1.12
   NAD+ + Prephenate => 3-(4-Hydroxyphenyl)pyruvate + CO2 + NADH  (cytosol)
   Genes: WP_042408596.1

19. Prephenate dehydratase (PPNDH), EC 4.2.1.91
   H+ + Prephenate => CO2 + H2O + Phenylpyruvate  (cytosol)
   Genes: WP_042409484.1

20. Indole 3 pyruvate decarboxylase (INDPYRD), EC 4.1.1.74
   H+ + Indolepyruvate <=> CO2 + Indole 3 acetaldehyde  (cytosol)

Genes: WP_042406882.1, WP_042406887.1, WP_042404884.1, WP_042409627.1, WP_042404886.1, WP_042404906.1, WP_042404990.1, WP_042406878.1, WP_042406153.1, WP_042408596.1, WP_042409484.1, WP_042406429.1, WP_042404881.1, WP_042404904.1, WP_042406873.1, WP_042406876.1